One subsystem of bin_018 (David-Lee86/min-com-choc), a genome-scale metabolic model of an organism or community that the file does not name: 7 reactions and 4 genes.

1. 5-Methylthio-5-deoxy-D-ribose-1-phosphate ketol-isomerase
   S-methyl-5-thio-α-D-ribose 1-phosphate <=> S-methyl-5-thio-D-ribulose 1-phosphate  (cytosol)
   Genes: (bin_018_contig162_1_621_-) or (bin_018_contig162_630_851_-)

2. S-Methyl-5-thio-D-ribulose-1-phosphate hydro-lyase
   S-methyl-5-thio-D-ribulose 1-phosphate => 5-(methylsulfanyl)-2,3-dioxopentyl 1-phosphate + H2O  (cytosol)
   Genes: bin_018_contig152_56102_56728_-

3. 2,3-diketo-5-methylthiopentyl-1-phosphate enolase
   5-(methylsulfanyl)-2,3-dioxopentyl 1-phosphate => H+ + 2-hydroxy-5-(methylsulfanyl)-3-oxopent-1-enyl 1-phosphate  (cytosol)

4. 2-hydroxy-3-keto-5-methylthiopentenyl-1-phosphate phophatase
   2-hydroxy-5-(methylsulfanyl)-3-oxopent-1-enyl 1-phosphate + H2O => 1,2-dihydroxy-5-(methylsulfanyl)pent-1-en-3-one + phosphate  (cytosol)

5. 1,2-dihydroxy-5-(methylthio)pent-1-en-3-one:oxygen oxidoreductase
   1,2-dihydroxy-5-(methylsulfanyl)pent-1-en-3-one + dioxygen => H+ + 4-(methylsulfanyl)-2-oxobutanoate + formate  (cytosol)
   Genes: bin_018_contig152_55544_56098_-

6. RXN-15650
   L-glutamine + 4-(methylsulfanyl)-2-oxobutanoate <=> 2-oxoglutaramate + L-methionine  (cytosol)

7. 2-Oxoglutaramate amidohydrolase
   2-oxoglutaramate + H2O => 2-oxoglutarate + ammonium  (cytosol)

Genes: bin_018_contig162_1_621_-, bin_018_contig162_630_851_-, bin_018_contig152_56102_56728_-, bin_018_contig152_55544_56098_-

Subsystem: S-methyl-5-thio-alpha-D-ribose 1-phosphate degradation I